One subsystem of Brevundimonas-naejangsanensis (paromita98/RECONSTRUCTION-OF-GENOME-SCALE-METABOLIC-MODEL), a genome-scale metabolic model of Brevundimonas naejangsanensis: 8 reactions and 8 genes.

1. glutathione gamma-glutamylaminopeptidase, EC 3.4.19.13
   H2O + GSH -> L-Glutamate + Cys-Gly  (cytosol)
   Genes: NZ_CP032707_1_2005190_2006782 or NZ_CP032707_1_716228_714819

2. L-Cysteine hydrogen-sulfide-lyase (deaminating; pyruvate-forming), EC 4.4.1.1, 4.2.1.15
   H2O + L-Cysteine -> H+ + Pyruvate + NH3 + H2S  (cytosol)
   Genes: NZ_CP032707_1_117154_118422 or NZ_CP032707_1_2207085_2208209 or NZ_CP032707_1_2831237_2832364 or NZ_CP032707_1_457311_458441 or NZ_CP032707_1_954593_955837

3. L-Cystine L-Cysteine-lyase (deaminating), EC 4.4.1.1, 4.2.1.15
   H2O + L-Cystine <-> Pyruvate + NH3 + Thiocysteine  (cytosol)
   Genes: NZ_CP032707_1_117154_118422 or NZ_CP032707_1_2207085_2208209 or NZ_CP032707_1_2831237_2832364 or NZ_CP032707_1_457311_458441 or NZ_CP032707_1_954593_955837

4. Cystathionine L-homocysteine-lyase (deaminating), EC 4.4.1.13, 4.4.1.6, 4.4.1.8
   H2O + Cystathionine -> Pyruvate + NH3 + Homocysteine  (cytosol)
   Genes: NZ_CP032707_1_2831285_2832376

5. Selenocystathionine L-homocysteine-lyase (deaminating), EC 4.4.1.13, 4.4.1.6, 4.4.1.8
   H2O + Selenocystathionine -> Pyruvate + NH3 + Selenohomocysteine  (cytosol)
   Genes: NZ_CP032707_1_2831285_2832376

6. S-Alkyl-L-cysteine alkylthiol-lyase (deaminating), EC 4.4.1.13, 4.4.1.6, 4.4.1.8
   H2O + H+ + S-Alkyl-L-cysteine -> Pyruvate + NH3 + Alkyl thiol  (cytosol)
   Genes: NZ_CP032707_1_2831285_2832376

7. RS-CH2-CH(NH3+)COO- thiol-lyase (deaminating), EC 4.4.1.13, 4.4.1.6, 4.4.1.8
   H2O + H+ + S-Aryl-L-cysteine -> Pyruvate + NH3 + RSH  (cytosol)
   Genes: NZ_CP032707_1_2831285_2832376

8. L-cystathionine L-homocysteine-lyase (deaminating; pyruvate-forming), EC 4.4.1.13, 4.4.1.6, 4.4.1.8
   H2O + (2R)-2-azaniumyl-4-{[(2R)-2-azaniumyl-2-carboxylatoethyl]sulfanyl}butanoate -> Pyruvate + NH3 + Homocysteine  (cytosol)
   Genes: NZ_CP032707_1_2831285_2832376

Subsystem: glutathione-mediated detoxification II